Leaf272 (apachecolab/GEM-Generation-Pipeline): Sulfur metabolism
Organism: an organism or community that the file does not name
4 reactions and 7 genes.

- 3'-Phosphoadenylyl sulfate + Reduced thioredoxin => 2 H+ + Adenosine 3',5'-bisphosphate + Sulfite + Oxidized thioredoxin in the cytosol. Phosphoadenylyl-sulfate reductase (thioredoxin) (EC 1.8.4.8), encoded by WP_056572863.1 or WP_056572898.1 or WP_056577090.1 or WP_082480214.1 or WP_082480454.1.
- ATP + GTP + H_2O + Sulfate => Adenosine 5'-phosphosulfate + GDP + Phosphate + Diphosphate in the cytosol. Sulfate adenyltransferase (EC 2.7.7.4), encoded by WP_056573110.1.
- Adenosine 5'-phosphosulfate + Reduced thioredoxin => AMP + 2 H+ + Sulfite + Oxidized thioredoxin in the cytosol. Adenosine 5'-phosphosulfate reductase; (EC 1.8.4.10), encoded by WP_056572898.1 or WP_082480214.1 or WP_082480454.1.
- 2-Oxoglutarate + O_2 + Taurine => Aminoacetaldehyde + CO_2 + H+ + Sulfite + Succinate in the cytosol. Taurine dioxygenase (EC 1.14.11.17), encoded by WP_235497351.1.

Genes: WP_056572898.1, WP_082480214.1, WP_082480454.1, WP_056572863.1, WP_056577090.1, WP_056573110.1, WP_235497351.1